UTI89 (AuReMe/MeneVal): pentose phosphate pathway (partial)
Organism: an organism or community that the file does not name
3 reactions and 5 genes.

reaction | equation | compartment | EC | gene rule | PMID
D-ribulose-5-phosphate 3-epimerase | D-ribulose 5-phosphate ⇌ D-xylulose 5-phosphate | cytosol | - | (UTI89_C3884) or (UTI89_C4681) | -
transketolase II | D-sedoheptulose 7-phosphate + D-glyceraldehyde 3-phosphate ⇌ D-ribose 5-phosphate + D-xylulose 5-phosphate | cytosol | - | (UTI89_C2789 and UTI89_C4400) or (UTI89_C3323) or (UTI89_C4400) or (UTI89_C2789) | -
transketolase II | D-erythrose 4-phosphate + D-xylulose 5-phosphate ⇌ β-D-fructofuranose 6-phosphate + D-glyceraldehyde 3-phosphate | cytosol | - | (UTI89_C2789 and UTI89_C4400) or (UTI89_C3323) or (UTI89_C4400) or (UTI89_C2789) | -